One subsystem of AGORA2 Escherichia coli TW10828, a genome-scale metabolic model of Escherichia coli TW10828, version 2.01: 182 reactions and 27 genes (part 1 of 2).

reaction | equation | compartment | EC | gene rule | PMID
14-methyl-hexa-decanoyl-ACP[acyl-carrier-protein] transferase | 14-methyl-hexa-decanoyl-ACP + Coenzyme A <=> acyl carrier protein + fa12coa,Anteiso-C17:0 CoA Anteisoheptadecanoyl-CoA | cytosol | 2.3.1.180 | - | -
2-methylbutanoyl-CoA[acyl-carrier-protein] transferase | 2-methylbutanoyl-CoA(4-) + acyl carrier protein <=> 2-methylbutanoyl-ACP,2-methylbutyryl-ACP + Coenzyme A | cytosol | 2.3.1.180 | - | -
15-methyl-hexa-decanoyl-ACP[acyl-carrier-protein] transferase | 15-methyl-hexa-decanoyl-ACP + Coenzyme A <=> acyl carrier protein + fa11coa, Iso-C17:0 CoA Isoheptadecanoyl-CoA | cytosol | 2.3.1.180 | - | -
3-methylbutanoyl-CoA[acyl-carrier-protein] transferase | acyl carrier protein + Isovaleryl-CoA <=> 3-methylbutanoyl-ACP,isovaleryl-ACP + Coenzyme A | cytosol | 2.3.1.180 | - | -
isoheptadecanoyl-1-acylglycerol-3-phosphate O-acyltransferase | 1-isoheptadecanoyl-sn-glycerol 3-phosphate (15-methyl-hexadecanoyl, iso-C17) + fa11coa, Iso-C17:0 CoA Isoheptadecanoyl-CoA => Coenzyme A + 1,2-diisoheptadecanoyl-sn-glycerol 3-phosphate (15-methyl-hexadecanoyl, iso-C17) | cytosol | 2.3.1.51 | TW10828_RS0106280 | -
isoheptadecanoyl-phosphatidate cytidylyltransferase | CTP + proton + 1,2-diisoheptadecanoyl-sn-glycerol 3-phosphate (15-methyl-hexadecanoyl, iso-C17) => CDP-1,2-diisoheptadecanoylglycerol (15-methyl-hexadecanoyl, iso-C17) + Diphosphate | cytosol | 2.7.7.41 | TW10828_RS0106525 or TW10828_RS0115435 | -
isoheptadecanoyl-CDPdiacylglycerolsn-glycerol-3-phosphate 3-phosphatidyltransferase | CDP-1,2-diisoheptadecanoylglycerol (15-methyl-hexadecanoyl, iso-C17) + Glycerol 3-phosphate => CMP + proton + Phosphatidylglycerophosphate (15-methyl-hexadecanoyl, iso-C17) | cytosol | 2.7.8.5 | TW10828_RS0106530 or TW10828_RS0112340 | -
isoheptadecanoyl-Phosphatidylglycerophosphate phosphohydrolase | Water + Phosphatidylglycerophosphate (15-methyl-hexadecanoyl, iso-C17) => Phosphatidylglycerol (15-methyl-hexadecanoyl, iso-C17) + hydrogenphosphate | cytosol | 3.1.3.27 | TW10828_RS0101540 or TW10828_RS0107120 | -
isoheptadecanoyl-cardiolipin synthase | 2 Phosphatidylglycerol (15-methyl-hexadecanoyl, iso-C17) <=> cardiolipin (15-methyl-hexadecanoyl, iso-C17) + Glycerol | cytosol | 2.7.8.- | TW10828_RS0107270 or TW10828_RS0112835 | -
myristoyl-cardiolipin synthase | 2 Phosphatidylglycerol (ditetradecanoyl, n-C14:0) <=> cardiolipin (tetratetradecanoyl, n-C14:0) + Glycerol | cytosol | 2.7.8.- | TW10828_RS0112835 or TW10828_RS0107270 | -
palmitoyl-cardiolipin synthase | 2 Phosphatidylglycerol (dihexadecanoyl, n-C16:0) <=> cardiolipin (tetrahexadecanoyl, n-C16:0) + Glycerol | cytosol | 2.7.8.- | TW10828_RS0112835 or TW10828_RS0107270 | -
stearoyl-cardiolipin synthase | 2 Phosphatidylglycerol (dioctadecanoyl, n-C18:0) <=> cardiolipin (tetraoctadecanoyl, n-C18:0) + Glycerol | cytosol | 2.7.8.- | TW10828_RS0112835 or TW10828_RS0107270 | -
anteisopentadecanoyl-cardiolipin synthase | 2 Phosphatidylglycerol (12-methyl-tetradecanoyl, anteiso-C15) <=> cardiolipin (12-methyl-tetradecanoyl, anteiso-C15) + Glycerol | cytosol | 2.7.8.- | TW10828_RS0112835 or TW10828_RS0107270 | -
anteisoheptadecanoyl-cardiolipin synthase | 2 Phosphatidylglycerol (14-methyl-hexadecanoyl, anteiso-C17) <=> cardiolipin (14-methyl-hexadecanoyl, anteiso-C17) + Glycerol | cytosol | 2.7.8.- | TW10828_RS0112835 or TW10828_RS0107270 | -
isotetradecanoyl-cardiolipin synthase | 2 Phosphatidylglycerol (12-methyltridecanoyl, iso-C14) <=> cardiolipin (12-methyl-tridecanoyl, iso-C14) + Glycerol | cytosol | 2.7.8.- | TW10828_RS0112835 or TW10828_RS0107270 | -
isopentadecanoyl-cardiolipin synthase | 2 Phosphatidylglycerol (13-methyltetradecanoyl, iso-C15) <=> cardiolipin (13-methyl-tetradecanoyl, iso-C15) + Glycerol | cytosol | 2.7.8.- | TW10828_RS0107270 or TW10828_RS0112835 | -
isohexadecanoyl-cardiolipin synthase | 2 Phosphatidylglycerol (14-methylpentadecanoyl, iso-C16) <=> cardiolipin (14-methyl-pentadecanoyl, iso-C16) + Glycerol | cytosol | 2.7.8.- | TW10828_RS0107270 or TW10828_RS0112835 | -
Glycerol dehydrogenase | Glycerol + Nicotinamide adenine dinucleotide => glycerone + proton + Nicotinamide adenine dinucleotide - reduced | cytosol | 1.1.1.6 | TW10828_RS0119585 or TW10828_RS0120510 | -
Glycerol Kinase | ATP + Glycerol => ADP + Glycerol 3-phosphate + proton | cytosol | 2.7.1.30 | TW10828_RS0121815 | -
glycerol-3-phosphate acyltransferase (C12:0) | Dodecanoyl-ACP (n-C12:0ACP) + Glycerol 3-phosphate => 1-acyl-sn-glycerol 3-phosphate(2-) + acyl carrier protein | cytosol | 2.3.1.15 | TW10828_RS0108795 or (TW10828_RS0117025 and TW10828_RS0106095) | -
1-tetradecanoyl-sn-glycerol 3-phosphate O-acyltransferase (n-C12:0) | 1-acyl-sn-glycerol 3-phosphate(2-) + Dodecanoyl-ACP (n-C12:0ACP) => acyl carrier protein + 1,2-didodecanoyl-sn-glycerol 3-phosphate | cytosol | 2.3.1.51 | TW10828_RS0106280 | -
CDP-diacylglycerol synthetase (n-C12:0) | CTP + proton + 1,2-didodecanoyl-sn-glycerol 3-phosphate => CDP-1,2-didodecanoylglycerol + Diphosphate | cytosol | 2.7.7.41 | TW10828_RS0106525 or TW10828_RS0115435 | -
CDP-Diacylglycerol pyrophostatase (n-C12:0) | CDP-1,2-didodecanoylglycerol + Water => CMP + 2 proton + 1,2-didodecanoyl-sn-glycerol 3-phosphate | cytosol | 3.6.1.26 | TW10828_RS0121775 | -
Phosphatidylglycerol synthase (n-C12:0) | CDP-1,2-didodecanoylglycerol + Glycerol 3-phosphate => CMP + proton + Phosphatidylglycerophosphate (didodecanoyl, n-C12:0) | cytosol | 2.7.8.5 | TW10828_RS0106530 or TW10828_RS0112340 | -
phosphatidylglycerol phosphate phosphatase (n-C14:0) | Water + Phosphatidylglycerophosphate (didodecanoyl, n-C12:0) => Phosphatidylglycerol (didodecanoyl, n-C12:0) + hydrogenphosphate | cytosol | 3.1.3.27 | TW10828_RS0101540 or TW10828_RS0107120 | -
Phosphatidylserine syntase (n-C12:0) | CDP-1,2-didodecanoylglycerol + L-serine => CMP + proton + phosphatidylserine (didodecanoyl, n-C12:0) | cytosol | 2.7.8.8 | TW10828_RS0111290 | -
Phosphatidylserine decarboxylase (n-C12:0) | proton + phosphatidylserine (didodecanoyl, n-C12:0) => Carbon dioxide + phosphatidylethanolamine (didodecanoyl, n-C12:0) | cytosol | 4.1.1.65 | TW10828_RS0103420 | -
Lysophospholipase L1 (2-acylglycerophosphotidate, n-C12:0) | 1-acyl-sn-glycerol 3-phosphate(2-) + Water => laurate + Glycerol 3-phosphate + proton | cytosol | 3.1.1.5 | TW10828_RS0108470 | -
glycerol-3-phosphate acyltransferase (C14:0) | Glycerol 3-phosphate + Myristoyl-ACP (n-C14:0ACP) => 1-tetradecanoyl-sn-glycerol 3-phosphate + acyl carrier protein | cytosol | 2.3.1.15 | TW10828_RS0108795 or (TW10828_RS0106095 and TW10828_RS0117025) | -
myristoyl-1-acylglycerol-3-phosphate O-acyltransferase | 1-tetradecanoyl-sn-glycerol 3-phosphate + Tetradecanoyl-CoA (n-C14:0CoA) => Coenzyme A + 1,2-ditetradecanoyl-sn-glycerol 3-phosphate | cytosol | 2.3.1.51 | TW10828_RS0106280 | -
CDP-diacylglycerol synthetase (n-C14:0) | CTP + proton + 1,2-ditetradecanoyl-sn-glycerol 3-phosphate => CDP-1,2-ditetradecanoylglycerol + Diphosphate | cytosol | 2.7.7.41 | TW10828_RS0106525 or TW10828_RS0115435 | -
CDP-Diacylglycerol pyrophostatase (n-C14:0) | CDP-1,2-ditetradecanoylglycerol + Water => CMP + 2 proton + 1,2-ditetradecanoyl-sn-glycerol 3-phosphate | cytosol | 3.6.1.26 | TW10828_RS0121775 | -
Phosphatidylglycerol synthase (n-C14:0) | CDP-1,2-ditetradecanoylglycerol + Glycerol 3-phosphate => CMP + proton + Phosphatidylglycerophosphate (ditetradecanoyl, n-C14:0) | cytosol | 2.7.8.5 | TW10828_RS0106530 or TW10828_RS0112340 | -
phosphatidylglycerol phosphate phosphatase (n-C14:0) | Water + Phosphatidylglycerophosphate (ditetradecanoyl, n-C14:0) => Phosphatidylglycerol (ditetradecanoyl, n-C14:0) + hydrogenphosphate | cytosol | 3.1.3.27 | TW10828_RS0101540 or TW10828_RS0107120 | -
Phosphatidylserine syntase (n-C14:0) | CDP-1,2-ditetradecanoylglycerol + L-serine => CMP + proton + phosphatidylserine (ditetradecanoyl, n-C14:0) | cytosol | 2.7.8.8 | TW10828_RS0111290 | -
Phosphatidylserine decarboxylase (n-C14:0) | proton + phosphatidylserine (ditetradecanoyl, n-C14:0) => Carbon dioxide + phosphatidylethanolamine (ditetradecanoyl, n-C14:0) | cytosol | 4.1.1.65 | TW10828_RS0103420 | -
1-tetradecanoyl-sn-glycerol 3-phosphate O-acyltransferase (n-C14:0) | 1-tetradecanoyl-sn-glycerol 3-phosphate + Myristoyl-ACP (n-C14:0ACP) => acyl carrier protein + 1,2-ditetradecanoyl-sn-glycerol 3-phosphate | cytosol | 2.3.1.51 | TW10828_RS0106280 | -
Lysophospholipase L1 (2-acylglycerophosphotidate, n-C14:0) | 1-tetradecanoyl-sn-glycerol 3-phosphate + Water => Glycerol 3-phosphate + proton + tetradecanoate (n-C14:0) | cytosol | 3.1.1.5 | TW10828_RS0108470 | -
glycerol-3-phosphate acyltransferase (C14:1) | Glycerol 3-phosphate + cis-tetradec-7-enoyl-[acyl-carrier protein] (n-C14:1) => 1-tetradec-7-enoyl-sn-glycerol 3-phosphate + acyl carrier protein | cytosol | 2.3.1.15 | TW10828_RS0108795 or (TW10828_RS0117025 and TW10828_RS0106095) | -
1-tetradec-7-enoyl-sn-glycerol 3-phosphate O-acyltransferase (n-C14:1) | 1-tetradec-7-enoyl-sn-glycerol 3-phosphate + cis-tetradec-7-enoyl-[acyl-carrier protein] (n-C14:1) => acyl carrier protein + 1,2-ditetradec-7-enoyl-sn-glycerol 3-phosphate | cytosol | 2.3.1.51 | TW10828_RS0106280 | -
CDP-diacylglycerol synthetase (n-C14:1) | CTP + proton + 1,2-ditetradec-7-enoyl-sn-glycerol 3-phosphate => CDP-1,2-ditetradec-7-enoylglycerol + Diphosphate | cytosol | 2.7.7.41 | TW10828_RS0115435 or TW10828_RS0106525 | -
CDP-Diacylglycerol pyrophostatase (n-C14:1) | CDP-1,2-ditetradec-7-enoylglycerol + Water => CMP + 2 proton + 1,2-ditetradec-7-enoyl-sn-glycerol 3-phosphate | cytosol | 3.6.1.26 | TW10828_RS0121775 | -
Phosphatidylglycerol synthase (n-C14:1) | CDP-1,2-ditetradec-7-enoylglycerol + Glycerol 3-phosphate => CMP + proton + Phosphatidylglycerophosphate (ditetradec-7-enoyl, n-C14:1) | cytosol | 2.7.8.5 | TW10828_RS0112340 or TW10828_RS0106530 | -
phosphatidylglycerol phosphate phosphatase (n-C14:1) | Water + Phosphatidylglycerophosphate (ditetradec-7-enoyl, n-C14:1) => Phosphatidylglycerol (ditetradec-7-enoyl, n-C14:1) + hydrogenphosphate | cytosol | 3.1.3.27 | TW10828_RS0101540 or TW10828_RS0107120 | -
Phosphatidylserine syntase (n-C14:1) | CDP-1,2-ditetradec-7-enoylglycerol + L-serine => CMP + proton + phosphatidylserine (ditetradec-7-enoyl, n-C14:1) | cytosol | 2.7.8.8 | TW10828_RS0111290 | -
Phosphatidylserine decarboxylase (n-C14:1) | proton + phosphatidylserine (ditetradec-7-enoyl, n-C14:1) => Carbon dioxide + phosphatidylethanolamine (ditetradec-7-enoyl, n-C14:1) | cytosol | 4.1.1.65 | TW10828_RS0103420 | -
Lysophospholipase L1 (2-acylglycerophosphotidate, n-C14:1) | 1-tetradec-7-enoyl-sn-glycerol 3-phosphate + Water => Glycerol 3-phosphate + proton + tetradecenoate (n-C14:1) | cytosol | 3.1.1.5 | TW10828_RS0108470 | -
glycerol-3-phosphate acyltransferase (C16:0) | Glycerol 3-phosphate + Palmitoyl-ACP (n-C16:0ACP) => 1-hexadecanoyl-sn-glycerol 3-phosphate + acyl carrier protein | cytosol | 2.3.1.15 | TW10828_RS0108795 or (TW10828_RS0117025 and TW10828_RS0106095) | -
palmitoyl-1-acylglycerol-3-phosphate O-acyltransferase | 1-hexadecanoyl-sn-glycerol 3-phosphate + Palmitoyl-CoA (n-C16:0CoA) => Coenzyme A + 1,2-dihexadecanoyl-sn-glycerol 3-phosphate | cytosol | 2.3.1.51 | TW10828_RS0106280 | -
CDP-diacylglycerol synthetase (n-C16:0) | CTP + proton + 1,2-dihexadecanoyl-sn-glycerol 3-phosphate => CDP-1,2-dihexadecanoylglycerol + Diphosphate | cytosol | 2.7.7.41 | TW10828_RS0115435 or TW10828_RS0106525 | -
CDP-Diacylglycerol pyrophostatase (n-C16:0) | CDP-1,2-dihexadecanoylglycerol + Water => CMP + 2 proton + 1,2-dihexadecanoyl-sn-glycerol 3-phosphate | cytosol | 3.6.1.26 | TW10828_RS0121775 | -
Phosphatidylglycerol synthase (n-C16:0) | CDP-1,2-dihexadecanoylglycerol + Glycerol 3-phosphate => CMP + proton + Phosphatidylglycerophosphate (dihexadecanoyl, n-C16:0) | cytosol | 2.7.8.5 | TW10828_RS0106530 or TW10828_RS0112340 | -
phosphatidylglycerol phosphate phosphatase (n-C16:0) | Water + Phosphatidylglycerophosphate (dihexadecanoyl, n-C16:0) => Phosphatidylglycerol (dihexadecanoyl, n-C16:0) + hydrogenphosphate | cytosol | 3.1.3.27 | TW10828_RS0101540 or TW10828_RS0107120 | -
Phosphatidylserine syntase (n-C16:0) | CDP-1,2-dihexadecanoylglycerol + L-serine => CMP + proton + phosphatidylserine (dihexadecanoyl, n-C16:0) | cytosol | 2.7.8.8 | TW10828_RS0111290 | -
Phosphatidylserine decarboxylase (n-C16:0) | proton + phosphatidylserine (dihexadecanoyl, n-C16:0) => Carbon dioxide + phosphatidylethanolamine (dihexadecanoyl, n-C16:0) | cytosol | 4.1.1.65 | TW10828_RS0103420 | -
1-hexadecanoyl-sn-glycerol 3-phosphate O-acyltransferase (n-C16:0) | 1-hexadecanoyl-sn-glycerol 3-phosphate + Palmitoyl-ACP (n-C16:0ACP) => acyl carrier protein + 1,2-dihexadecanoyl-sn-glycerol 3-phosphate | cytosol | 2.3.1.51 | TW10828_RS0106280 | -
Lysophospholipase L1 (2-acylglycerophosphotidate, n-C16:0) | 1-hexadecanoyl-sn-glycerol 3-phosphate + Water => Glycerol 3-phosphate + proton + Hexadecanoate (n-C16:0) | cytosol | 3.1.1.5 | TW10828_RS0108470 | -
glycerol-3-phosphate acyltransferase (C16:1) | Glycerol 3-phosphate + cis-hexadec-9-enoyl-[acyl-carrier protein] (n-C16:1) => 1-hexadec-9-enoyl-sn-glycerol 3-phosphate + acyl carrier protein | cytosol | 2.3.1.15 | TW10828_RS0108795 or (TW10828_RS0106095 and TW10828_RS0117025) | -
1-hexadec-7-enoyl-sn-glycerol 3-phosphate O-acyltransferase (n-C16:1) | 1-hexadec-9-enoyl-sn-glycerol 3-phosphate + cis-hexadec-9-enoyl-[acyl-carrier protein] (n-C16:1) => acyl carrier protein + 1,2-dihexadec-9-enoyl-sn-glycerol 3-phosphate | cytosol | 2.3.1.51 | TW10828_RS0106280 | -
CDP-diacylglycerol synthetase (n-C16:1) | CTP + proton + 1,2-dihexadec-9-enoyl-sn-glycerol 3-phosphate => CDP-1,2-dihexadec-9-enoylglycerol + Diphosphate | cytosol | 2.7.7.41 | TW10828_RS0115435 or TW10828_RS0106525 | -
CDP-Diacylglycerol pyrophostatase (n-C16:1) | CDP-1,2-dihexadec-9-enoylglycerol + Water => CMP + 2 proton + 1,2-dihexadec-9-enoyl-sn-glycerol 3-phosphate | cytosol | 3.6.1.26 | TW10828_RS0121775 | -
Phosphatidylglycerol synthase (n-C16:1) | CDP-1,2-dihexadec-9-enoylglycerol + Glycerol 3-phosphate => CMP + proton + Phosphatidylglycerophosphate (dihexadec-9-enoyl, n-C16:1) | cytosol | 2.7.8.5 | TW10828_RS0112340 or TW10828_RS0106530 | -
phosphatidylglycerol phosphate phosphatase (n-C16:1) | Water + Phosphatidylglycerophosphate (dihexadec-9-enoyl, n-C16:1) => Phosphatidylglycerol (dihexadec-9-enoyl, n-C16:1) + hydrogenphosphate | cytosol | 3.1.3.27 | TW10828_RS0101540 or TW10828_RS0107120 | -
Phosphatidylserine syntase (n-C16:1) | CDP-1,2-dihexadec-9-enoylglycerol + L-serine => CMP + proton + phosphatidylserine (dihexadec-9-enoyl, n-C16:1) | cytosol | 2.7.8.8 | TW10828_RS0111290 | -
Phosphatidylserine decarboxylase (n-C16:1) | proton + phosphatidylserine (dihexadec-9-enoyl, n-C16:1) => Carbon dioxide + phosphatidylethanolamine (dihexadec-9enoyl, n-C16:1) | cytosol | 4.1.1.65 | TW10828_RS0103420 | -
Lysophospholipase L1 (2-acylglycerophosphotidate, n-C16:1) | 1-hexadec-9-enoyl-sn-glycerol 3-phosphate + Water => Glycerol 3-phosphate + proton + Hexadecenoate (n-C16:1) | cytosol | 3.1.1.5 | TW10828_RS0108470 | -
glycerol-3-phosphate acyltransferase (C18:0) | Glycerol 3-phosphate + Octadecanoyl-ACP (n-C18:0ACP) => 1-octadecanoyl-sn-glycerol 3-phosphate + acyl carrier protein | cytosol | 2.3.1.15 | TW10828_RS0108795 or (TW10828_RS0117025 and TW10828_RS0106095) | -
stearoyl-1-acylglycerol-3-phosphate O-acyltransferase | 1-octadecanoyl-sn-glycerol 3-phosphate + Stearoyl-CoA (n-C18:0CoA) => Coenzyme A + 1,2-dioctadecanoyl-sn-glycerol 3-phosphate | cytosol | 2.3.1.51 | TW10828_RS0106280 | -
CDP-diacylglycerol synthetase (n-C18:0) | CTP + proton + 1,2-dioctadecanoyl-sn-glycerol 3-phosphate => CDP-1,2-dioctadecanoylglycerol + Diphosphate | cytosol | 2.7.7.41 | TW10828_RS0106525 or TW10828_RS0115435 | -
CDP-Diacylglycerol pyrophostatase (n-C18:0) | CDP-1,2-dioctadecanoylglycerol + Water => CMP + 2 proton + 1,2-dioctadecanoyl-sn-glycerol 3-phosphate | cytosol | 3.6.1.26 | TW10828_RS0121775 | -
Phosphatidylglycerol synthase (n-C18:0) | CDP-1,2-dioctadecanoylglycerol + Glycerol 3-phosphate => CMP + proton + Phosphatidylglycerophosphate (dioctadecanoyl, n-C18:0) | cytosol | 2.7.8.5 | TW10828_RS0106530 or TW10828_RS0112340 | -
phosphatidylglycerol phosphate phosphatase (n-C18:0) | Water + Phosphatidylglycerophosphate (dioctadecanoyl, n-C18:0) => Phosphatidylglycerol (dioctadecanoyl, n-C18:0) + hydrogenphosphate | cytosol | 3.1.3.27 | TW10828_RS0101540 or TW10828_RS0107120 | -
Phosphatidylserine syntase (n-C18:0) | CDP-1,2-dioctadecanoylglycerol + L-serine => CMP + proton + phosphatidylserine (dioctadecanoyl, n-C18:0) | cytosol | 2.7.8.8 | TW10828_RS0111290 | -
Phosphatidylserine decarboxylase (n-C18:0) | proton + phosphatidylserine (dioctadecanoyl, n-C18:0) => Carbon dioxide + phosphatidylethanolamine (dioctadecanoyl, n-C18:0) | cytosol | 4.1.1.65 | TW10828_RS0103420 | -
1-octadecanoyl-sn-glycerol 3-phosphate O-acyltransferase (n-C18:0) | 1-octadecanoyl-sn-glycerol 3-phosphate + Octadecanoyl-ACP (n-C18:0ACP) => acyl carrier protein + 1,2-dioctadecanoyl-sn-glycerol 3-phosphate | cytosol | 2.3.1.51 | TW10828_RS0106280 | -
Lysophospholipase L1 (2-acylglycerophosphotidate, n-C18:0) | 1-octadecanoyl-sn-glycerol 3-phosphate + Water => Glycerol 3-phosphate + proton + octadecanoate (n-C18:0) | cytosol | 3.1.1.5 | TW10828_RS0108470 | -
glycerol-3-phosphate acyltransferase (C18:1) | Glycerol 3-phosphate + cis-octadec-11-enoyl-[acyl-carrier protein] (n-C18:1) => 1-octadec-11-enoyl-sn-glycerol 3-phosphate + acyl carrier protein | cytosol | 2.3.1.15 | TW10828_RS0108795 or (TW10828_RS0106095 and TW10828_RS0117025) | -
1-octadec-7-enoyl-sn-glycerol 3-phosphate O-acyltransferase (n-C18:1) | 1-octadec-11-enoyl-sn-glycerol 3-phosphate + cis-octadec-11-enoyl-[acyl-carrier protein] (n-C18:1) => acyl carrier protein + 1,2-dioctadec-11-enoyl-sn-glycerol 3-phosphate | cytosol | 2.3.1.51 | TW10828_RS0106280 | -
CDP-diacylglycerol synthetase (n-C18:1) | CTP + proton + 1,2-dioctadec-11-enoyl-sn-glycerol 3-phosphate => CDP-1,2-dioctadec-11-enoylglycerol + Diphosphate | cytosol | 2.7.7.41 | TW10828_RS0106525 or TW10828_RS0115435 | -
CDP-Diacylglycerol pyrophostatase (n-C18:1) | CDP-1,2-dioctadec-11-enoylglycerol + Water => CMP + 2 proton + 1,2-dioctadec-11-enoyl-sn-glycerol 3-phosphate | cytosol | 3.6.1.26 | TW10828_RS0121775 | -
Phosphatidylglycerol synthase (n-C18:1) | CDP-1,2-dioctadec-11-enoylglycerol + Glycerol 3-phosphate => CMP + proton + Phosphatidylglycerophosphate (dioctadec-11-enoyl, n-C18:1) | cytosol | 2.7.8.5 | TW10828_RS0112340 or TW10828_RS0106530 | -
phosphatidylglycerol phosphate phosphatase (n-C18:1) | Water + Phosphatidylglycerophosphate (dioctadec-11-enoyl, n-C18:1) => Phosphatidylglycerol (dioctadec-11-enoyl, n-C18:1) + hydrogenphosphate | cytosol | 3.1.3.27 | TW10828_RS0101540 or TW10828_RS0107120 | -
Phosphatidylserine syntase (n-C18:1) | CDP-1,2-dioctadec-11-enoylglycerol + L-serine => CMP + proton + phosphatidylserine (dioctadec-11-enoyl, n-C18:1) | cytosol | 2.7.8.8 | TW10828_RS0111290 | -
Phosphatidylserine decarboxylase (n-C18:1) | proton + phosphatidylserine (dioctadec-11-enoyl, n-C18:1) => Carbon dioxide + phosphatidylethanolamine (dioctadec-11-enoyl, n-C18:1) | cytosol | 4.1.1.65 | TW10828_RS0103420 | -
Lysophospholipase L1 (2-acylglycerophosphotidate, n-C18:1) | 1-octadec-11-enoyl-sn-glycerol 3-phosphate + Water => Glycerol 3-phosphate + proton + octadecenoate (n-C18:1) | cytosol | 3.1.1.5 | TW10828_RS0108470 | -
anteisopentadecanoyl-glycerol-3-phosphate O-acyltransferase | fa4coa,Anteiso-C15:0 CoA Anteisopentadecanoyl-CoA + Glycerol 3-phosphate + proton => 1-anteisopentadecanoyl-sn-glycerol 3-phosphate (12-methyl-tetradecanoyl, anteiso-C15) + Coenzyme A | cytosol | 2.3.1.15 | TW10828_RS0108795 or (TW10828_RS0117025 and TW10828_RS0106095) | -
anteisopentadecanoyl-1-acylglycerol-3-phosphate O-acyltransferase | 1-anteisopentadecanoyl-sn-glycerol 3-phosphate (12-methyl-tetradecanoyl, anteiso-C15) + fa4coa,Anteiso-C15:0 CoA Anteisopentadecanoyl-CoA => Coenzyme A + proton + 1,2-dianteisopentadecanoyl-sn-glycerol 3-phosphate (12-methyl-tetradecanoyl, anteiso-C15) | cytosol | 2.3.1.51 | TW10828_RS0106280 | -
anteisopentadecanoyl-phosphatidate cytidylyltransferase | CTP + proton + 1,2-dianteisopentadecanoyl-sn-glycerol 3-phosphate (12-methyl-tetradecanoyl, anteiso-C15) => CDP-1,2-dianteisopentadecanoylglycerol (12-methyl-tetradecanoyl, anteiso-C15) + Diphosphate | cytosol | 2.7.7.41 | TW10828_RS0115435 or TW10828_RS0106525 | -
anteisopentadecanoyl-CDPdiacylglycerolsn-glycerol-3-phosphate 3-phosphatidyltransferase | CDP-1,2-dianteisopentadecanoylglycerol (12-methyl-tetradecanoyl, anteiso-C15) + Glycerol 3-phosphate => CMP + proton + Phosphatidylglycerophosphate (12-methyl-tetradecanoyl, anteiso-C15) | cytosol | 2.7.8.5 | TW10828_RS0112340 or TW10828_RS0106530 | -
anteisopentadecanoyl-Phosphatidylglycerophosphate phosphohydrolase | Water + Phosphatidylglycerophosphate (12-methyl-tetradecanoyl, anteiso-C15) => Phosphatidylglycerol (12-methyl-tetradecanoyl, anteiso-C15) + hydrogenphosphate | cytosol | 3.1.3.27 | TW10828_RS0101540 or TW10828_RS0107120 | -
anteisopentadecanoyl-CDPdiacylglycerol-serine O-phosphatidyltransferase | CDP-1,2-dianteisopentadecanoylglycerol (12-methyl-tetradecanoyl, anteiso-C15) + L-serine => CMP + proton + Phosphatidylserine (12-methyl-tetradecanoyl, anteiso-C15) | cytosol | 2.7.8.8 | TW10828_RS0111290 | -
anteisopentadecanoyl-phosphatidylserine decarboxylase | proton + Phosphatidylserine (12-methyl-tetradecanoyl, anteiso-C15) => Carbon dioxide + Phosphatidylethanolamine (12-methyl-tetradecanoyl, anteiso-C15) | cytosol | 4.1.1.65 | TW10828_RS0103420 | -
anteisoheptadecanoyl-glycerol-3-phosphate O-acyltransferase | fa12coa,Anteiso-C17:0 CoA Anteisoheptadecanoyl-CoA + Glycerol 3-phosphate => 1-anteisoheptadecanoyl-sn-glycerol 3-phosphate (14-methyl-hexadecanoyl, anteiso-C17) + Coenzyme A | cytosol | 2.3.1.15 | TW10828_RS0108795 or (TW10828_RS0117025 and TW10828_RS0106095) | -

Subsystem: Glycerophospholipid metabolism